# Streptomycin biosynthesis - Campylobacter lari NCTC 11845
KEGG pathway cln00521
Organism: Campylobacter lari NCTC 11845 (Prokaryotes > Bacteria > Campylobacterota > Campylobacter)
Derived from the reference map by orthology, which does not show that the pathway is active here.
Class: Metabolism > Biosynthesis of other secondary metabolites

[Reactions]
  dTDP-4-oxo-6-deoxy-D-glucose <=> dTDP-4-dehydro-beta-L-rhamnose (R06514, EC 5.1.3.13). Catalysed by dTDP-4-dehydrorhamnose 3,5-epimerase: UPTC3659_0322.
  D-Glucose 1-phosphate <=> D-Glucose 6-phosphate (R08639, EC 5.4.2.2). Catalysed by phosphomannomutase / phosphoglucomutase: UPTC3659_0276.
